# Cardiolipin Biosynthesis CL(10:0/i-14:0/i-14:0/23:0) (PW182940)

Organism: Homo sapiens
Category: Metabolic

## Summary
Cardiolipin (CL) is an important component of the inner mitochondrial membrane where it constitutes about 20% of the total lipid composition. It is essential for the optimal function of numerous enzymes that are involved in mitochondrial energy metabolism (Wikipedia). Cardiolipin biosynthesis occurs mainly in the mitochondria, but there also exists an alternative synthesis route for CDP-diacylglycerol that takes place in the endoplasmic reticulum. This second route may supplement this pathway. All membrane-localized enzymes are coloured dark green in the image. First, dihydroxyacetone phosphate (or glycerone phosphate) from glycolysis is used by the cytosolic enzyme glycerol-3-phosphate dehydrogenase [NAD(+)] to synthesize sn-glycerol 3-phosphate. Second, the mitochondrial outer membrane enzyme glycerol-3-phosphate acyltransferase esterifies an acyl-group to the sn-1 position of sn-glycerol 3-phosphate to form 1-acyl-sn-glycerol 3-phosphate (lysophosphatidic acid or LPA). Third, the enzyme 1-acyl-sn-glycerol-3-phosphate acyltransferase converts LPA into phosphatidic acid (PA or 1,2-diacyl-sn-glycerol 3-phosphate) by esterifying an acyl-group to the sn-2 position of the glycerol backbone. PA is then transferred to the inner mitochondrial membrane to continue cardiolipin synthesis. Fourth, magnesium-dependent phosphatidate cytidylyltransferase catalyzes the conversion of PA into CDP-diacylglycerol. Fifth, CDP-diacylglycerol--glycerol-3-phosphate 3-phosphatidyltransferase synthesizes phosphatidylglycerophosphate (PGP). Sixth, phosphatidylglycerophosphatase and protein-tyrosine phosphatase dephosphorylates PGP to form phosphatidylglycerol (PG). Last, cardiolipin synthase catalyzes the synthesis of cardiolipin by transferring a phosphatidyl group from a second CDP-diacylglycerol to PG. It requires a divalent metal cation cofactor.

## Reactions among these elements
1. Dihydroxyacetone phosphate + NADH => Glycerol 3-phosphate + NAD; catalysed by Glycerol-3-phosphate dehydrogenase [NAD(+)], cytoplasmic (GPD1)
2. Decanoyl-CoA + Glycerol 3-phosphate => Coenzyme A + LysoPA(10:0/0:0); catalysed by Glycerol-3-phosphate acyltransferase (GPAM), glycerol-3-phosphate acyltransferase
3. LysoPA(10:0/0:0) + Isotetradecanoyl-CoA => Coenzyme A + PA(10:0/i-14:0); catalysed by 1-Acyl-sn-glycerol-3-phosphate acyltransferase epsilon

## Proteins
Glycerol-3-phosphate dehydrogenase [NAD(+)], cytoplasmic (GPD1, P21695); 1-Acyl-sn-glycerol-3-phosphate acyltransferase epsilon (AGPAT5, Q9NUQ2); Phosphatidate cytidylyltransferase 2 (CDS2, O95674); CDP-diacylglycerol--glycerol-3-phosphate 3-phosphatidyltransferase, mitochondrial (PGS1, Q32NB8); Phosphatidylglycerophosphatase and protein-tyrosine phosphatase 1 (PTPMT1, Q8WUK0); Cardiolipin synthase (CRLS1, Q9UJA2); Glycerol-3-phosphate acyltransferase

## Genes in the diagram
GPAM

## Metabolites
Coenzyme A; Cytidine monophosphate; Cytidine triphosphate; Decanoyl-CoA; Dihydroxyacetone phosphate; Glycerol 3-phosphate; Hydrogen Ion; Isotetradecanoyl-CoA; LysoPA(10:0/0:0); NAD; NADH; PA(10:0/i-14:0); PG(16:0/16:0); Phosphate; Pyrophosphate; Water

## References
PMID 16678169, PMID 21173190, PMID 22409430, PMID 18238778, PMID 16460752